One subsystem of SRR9205534.asm1 (Gibbons-Lab/2021_microbiome_course_data), a genome-scale metabolic model of an organism or community that the file does not name: 3 reactions and 4 genes.
The model file names no subsystems; reactions are grouped by the subsystem or pathway that their identifiers have in BiGG, VMH, KEGG or MetaCyc, so a group may be only a fragment of its pathway.

1. Acid phosphatase (FMN), EC 3.1.3.102, 3.1.3.2
   FMN C17H19N4O9P + H2O => Phosphate + Riboflavin C17H20N4O6  (cytosol)
   Genes: k141_41_55 or k141_60_162

2. GTP cyclohydrolase II
   GTP + 3 H2O => 2 5 Diamino 6 hydroxy 4 5 phosphoribosylamino pyrimidine + Formate + 2 H+ + Diphosphate  (cytosol)
   Genes: k141_45_144

3. Diaminohydroxyphosphoribosylaminopyrimidine deaminase
   2 5 Diamino 6 hydroxy 4 5 phosphoribosylamino pyrimidine + H2O + H+ => 5-Amino-6-(5'-phosphoribosylamino)uracil + Ammonium  (cytosol)
   Genes: k141_58_35

Subsystem: Riboflavin metabolism